A KEGG organism pathway
Organism: Escherichia coli B REL606 (Prokaryotes > Bacteria > Enterobacteria > Escherichia)
Projected from a reference pathway through KEGG orthologs, so not all of it need apply to this organism.

[Reaction sequence 1]
(1) Pyruvate => (S)-2-Acetolactate. (S)-2-Acetolactate + CO2 <=> 2 Pyruvate (R00226, EC 2.2.1.6). Catalysed by acetolactate synthase I/II/III large subunit: ilvI (ECB_00079), ilvB (ECB_03555), ilvG (ECB_03646); acetolactate synthase I/III small subunit: ilvH (ECB_00080), ilvN (ECB_03554); acetolactate synthase II small subunit: ilvM (ECB_03647).
(2) (S)-2-Acetolactate <=> 3-Hydroxy-3-methyl-2-oxobutanoic acid (R05071, EC 1.1.1.86). Catalysed by ketol-acid reductoisomerase: ilvC (ECB_03652).
(3) 3-Hydroxy-3-methyl-2-oxobutanoic acid <=> (R)-2,3-Dihydroxy-3-methylbutanoate. (R)-2,3-Dihydroxy-3-methylbutanoate + NADP+ <=> 3-Hydroxy-3-methyl-2-oxobutanoic acid + NADPH + H+ (R04440, EC 1.1.1.86). Catalysed by ketol-acid reductoisomerase: ilvC.
Alternative to steps 2-3: (S)-2-Acetolactate => (R)-2,3-Dihydroxy-3-methylbutanoate. (R)-2,3-Dihydroxy-3-methylbutanoate + NADP+ <=> (S)-2-Acetolactate + NADPH + H+ (R04439, EC 1.1.1.86). Catalysed by ketol-acid reductoisomerase: ilvC.
(4) (R)-2,3-Dihydroxy-3-methylbutanoate => 3-Methyl-2-oxobutanoic acid. (R)-2,3-Dihydroxy-3-methylbutanoate <=> 3-Methyl-2-oxobutanoic acid + H2O (R04441, EC 4.2.1.9). Catalysed by dihydroxy-acid dehydratase: ilvD (ECB_03649).
(5) 3-Methyl-2-oxobutanoic acid => L-Valine. L-Valine + 2-Oxoglutarate <=> 3-Methyl-2-oxobutanoic acid + L-Glutamate (R01214, EC 2.6.1.42). Catalysed by branched-chain amino acid aminotransferase: ilvE (ECB_03648).
(6) New starting compound: 2-Oxobutanoate => (S)-2-Aceto-2-hydroxybutanoate. Pyruvate + 2-Oxobutanoate <=> (S)-2-Aceto-2-hydroxybutanoate + CO2 (R08648, EC 2.2.1.6). Catalysed by acetolactate synthase I/II/III large subunit: ilvI, ilvB, ilvG; acetolactate synthase I/III small subunit: ilvH, ilvN; acetolactate synthase II small subunit: ilvM.
(7) (S)-2-Aceto-2-hydroxybutanoate <=> (R)-3-Hydroxy-3-methyl-2-oxopentanoate (R05069, EC 1.1.1.86). Catalysed by ketol-acid reductoisomerase: ilvC.
(8) (R)-3-Hydroxy-3-methyl-2-oxopentanoate <=> (R)-2,3-Dihydroxy-3-methylpentanoate. (R)-2,3-Dihydroxy-3-methylpentanoate + NADP+ <=> (R)-3-Hydroxy-3-methyl-2-oxopentanoate + NADPH + H+ (R05068, EC 1.1.1.86). Catalysed by ketol-acid reductoisomerase: ilvC.
(9) (R)-2,3-Dihydroxy-3-methylpentanoate => (S)-3-Methyl-2-oxopentanoic acid. (R)-2,3-Dihydroxy-3-methylpentanoate <=> (S)-3-Methyl-2-oxopentanoic acid + H2O (R05070, EC 4.2.1.9). Catalysed by dihydroxy-acid dehydratase: ilvD.
(10) (S)-3-Methyl-2-oxopentanoic acid => L-Isoleucine. L-Isoleucine + 2-Oxoglutarate <=> (S)-3-Methyl-2-oxopentanoic acid + L-Glutamate (R02199, EC 2.6.1.42). Catalysed by branched-chain amino acid aminotransferase: ilvE.

[Reaction sequence 2]
(1) 3-Methyl-2-oxobutanoic acid + Acetyl-CoA => alpha-Isopropylmalate. alpha-Isopropylmalate + CoA <=> Acetyl-CoA + 3-Methyl-2-oxobutanoic acid + H2O (R01213, EC 2.3.3.13). Catalysed by 2-isopropylmalate synthase: leuA (ECB_00076).
(2) alpha-Isopropylmalate <=> (2R,3S)-3-Isopropylmalate. alpha-Isopropylmalate <=> 2-Isopropylmaleate + H2O (R03968, EC 4.2.1.33). Catalysed by 3-isopropylmalate/(R)-2-methylmalate dehydratase large subunit: leuC (ECB_00074); 3-isopropylmalate/(R)-2-methylmalate dehydratase small subunit: leuD (ECB_00073). Then: (2R,3S)-3-Isopropylmalate <=> 2-Isopropylmaleate + H2O (R04001, EC 4.2.1.33). Catalysed by 3-isopropylmalate/(R)-2-methylmalate dehydratase large subunit: leuC; 3-isopropylmalate/(R)-2-methylmalate dehydratase small subunit: leuD.
(3) (2R,3S)-3-Isopropylmalate => 4-Methyl-2-oxopentanoate. (2R,3S)-3-Isopropylmalate + NAD+ <=> (2S)-2-Isopropyl-3-oxosuccinate + NADH + H+ (R04426, EC 1.1.1.85). Catalysed by 3-isopropylmalate dehydrogenase: leuB (ECB_00075). Then: 4-Methyl-2-oxopentanoate + CO2 <=> (2S)-2-Isopropyl-3-oxosuccinate (R01652). Non-enzymatic.

[Reaction sequence 3 (genes listed for only part of it)]
(1) Pyruvate => (R)-2-Methylmalate. Reaction R07399. No gene is listed for this step.
(2) (R)-2-Methylmalate => 2-Methylmaleate. (R)-2-Methylmalate <=> 2-Methylmaleate + H2O (R03896, EC 4.2.1.35). Catalysed by 3-isopropylmalate/(R)-2-methylmalate dehydratase large subunit: leuC; 3-isopropylmalate/(R)-2-methylmalate dehydratase small subunit: leuD.
(3) 2-Methylmaleate => D-erythro-3-Methylmalate. 2-Methylmaleate + H2O <=> D-erythro-3-Methylmalate (R03898, EC 4.2.1.35). Catalysed by 3-isopropylmalate/(R)-2-methylmalate dehydratase large subunit: leuC; 3-isopropylmalate/(R)-2-methylmalate dehydratase small subunit: leuD.
(4) D-erythro-3-Methylmalate => 2-Oxobutanoate. 2-Oxobutanoate + CO2 + NADH + H+ <=> D-erythro-3-Methylmalate + NAD+ (R00994, EC 1.1.1.85). Catalysed by 3-isopropylmalate dehydrogenase: leuB.

[Further reactions]
L-Threonine => 2-Oxobutanoate. L-Threonine <=> 2-Oxobutanoate + Ammonia (R00996, EC 4.3.1.19). Catalysed by threonine dehydratase: tdcB (ECB_02984), ilvA (ECB_03650).
3-Methyl-2-oxobutanoic acid <=> L-Valine. L-Valine + Pyruvate <=> 3-Methyl-2-oxobutanoic acid + L-Alanine (R01215, EC 2.6.1.66). Catalysed by valine--pyruvate aminotransferase: avtA (ECB_03424); alanine-synthesizing transaminase: yfbQ (ECB_02215).
L-Leucine <=> 4-Methyl-2-oxopentanoate. L-Leucine + 2-Oxoglutarate <=> 4-Methyl-2-oxopentanoate + L-Glutamate (R01090, EC 2.6.1.42). Catalysed by branched-chain amino acid aminotransferase: ilvE.

[Compounds on the reference map, across all species]
Pyruvate; Acetyl-CoA; 2-Oxobutanoate; L-Leucine; 3-Methyl-2-oxobutanoic acid; L-Valine; L-Threonine; 4-Methyl-2-oxopentanoate; L-Isoleucine; (S)-3-Methyl-2-oxopentanoic acid; 2-Methylmaleate; alpha-Isopropylmalate; (R)-2-Methylmalate; 2-Isopropylmaleate; 3-Hydroxy-3-methyl-2-oxobutanoic acid; (2S)-2-Isopropyl-3-oxosuccinate; (R)-2,3-Dihydroxy-3-methylbutanoate; (2R,3S)-3-Isopropylmalate; (S)-2-Aceto-2-hydroxybutanoate; (R)-2,3-Dihydroxy-3-methylpentanoate; (S)-2-Acetolactate; D-erythro-3-Methylmalate; (R)-3-Hydroxy-3-methyl-2-oxopentanoate

Name of this pathway: Valine, leucine and isoleucine biosynthesis - Escherichia coli B REL606
KEGG pathway ebr00290
Class: Metabolism > Amino acid metabolism

[Modules complete in this genome]
Valine/isoleucine biosynthesis, pyruvate => valine / 2-oxobutanoate => isoleucine (M00019)
Isoleucine biosynthesis, threonine => 2-oxobutanoate => isoleucine (M00570)
Leucine biosynthesis, 2-oxoisovalerate => 2-oxoisocaproate (M00432)

[Related pathways]
Glycine, serine and threonine metabolism; Valine, leucine and isoleucine degradation; Pyruvate metabolism
